all_models_refined (auz107/DS_Lab), a genome-scale metabolic model of Helicobacter pylori: subsystems with one or two reactions

Glyoxylate Metabolism
- L-4-Hydroxyglutamate semialdehyde + H2O + NAD+ ⇌ L-erythro-4-Hydroxyglutamate + 2 H+ + NADH in the cytosol. L-4-hydroxyglutamate semialdehyde dehydrogenase, mitochondrial (EC 1.2.1, 1.2.1.88), encoded by HP0056.

Chorismate Metabolism
- chorismate + Ammonium → Anthranilate + H2O + H+ + Pyruvate in the cytosol. anthranilate synthase 2 (EC 4.1.3.27), encoded by (HP1282) and (HP1281).

Asparagine Metabolism
- L-Asparagine + H2O → L-Aspartate + Ammonium in the cytosol. L-asparaginase (EC 3.5.1.1, 3.5.1.38, 3.5.5.4), encoded by HP0723.
- L-Aspartate + ATP + Ammonium → AMP + L-Asparagine + H+ + Diphosphate in the cytosol. asparagine synthetase (EC 6.3.1.1, 6.3.5.4), encoded by HP0723.

Phenylalanine biosynthesis
- chorismate → Prephenate in the cytosol. chorismate mutase (EC 5.4.99.5), encoded by HP0291.

Entner-Doudouroff Pathway
- 6-Phospho-D-gluconate → 2-Dehydro-3-deoxy-D-gluconate 6-phosphate + H2O in the cytosol. _6-phosphogluconate dehydratase (EC 4.2.1.12), encoded by HP1100.
- 2-Dehydro-3-deoxy-D-gluconate 6-phosphate → Glyceraldehyde 3-phosphate + Pyruvate in the cytosol. _2-dehydro-3-deoxy-phosphogluconate aldolase (EC 4.1.2.14, 4.1.2.55), encoded by HP1099.

Proline Biosynthesis
- L-Glutamate 5-semialdehyde ⇌ 1-Pyrroline-5-carboxylate + H2O + H+ in the cytosol. L-glutamate 5-semialdehyde dehydratase, reversible, no gene assigned.
- 1-Pyrroline-5-carboxylate + 2 H+ + NADPH → NADP+ + L-Proline in the cytosol. pyrroline-5-carboxylate reductase (EC 1.5.1.2), encoded by HP1158.

Gln Biosynthesis
- ATP + L-Glutamate + Ammonium → ADP + L-Glutamine + H+ + Phosphate in the cytosol. glutamine synthetase (EC 6.3.1.2), encoded by HP0512.

Val Metabolism
- (S)-2-Acetolactate + H+ + NADPH → (R)-2,3-Dihydroxy-3-methylbutanoate + NADP+ in the cytosol. acetohydroxy acid isomeroreductase, encoded by HP0330.

Ile Metabolism
- (S)-2-Aceto-2-hydroxybutanoate + H+ + NADPH → (R)-2,3-Dihydroxy-3-methylpentanoate + NADP+ in the cytosol. ketol-acid reductoisomerase (2-Aceto-2-hydroxybutanoate), encoded by HP0330.

dGTP Biosynthesis
- GDP + Reduced thioredoxin → dGDP + H2O + Oxidized thioredoxin in the cytosol. ribonucleoside-diphosphate reductase (GDP) (EC 1.17.4.1), encoded by (HP0680) and (HP0364).
- ATP + dGDP ⇌ ADP + dGTP in the cytosol. nucleoside-diphosphate kinase (ATP:dGDP) (EC 2.7.4.6), encoded by HP0198.

dUTP Biosynthesis
- Reduced thioredoxin + UDP → dUDP + H2O + Oxidized thioredoxin in the cytosol. ribonucleoside-diphosphate reductase (UDP) (EC 1.17.4.1), encoded by (HP0680) and (HP0364).
- ATP + dUDP ⇌ ADP + dUTP in the cytosol. nucleoside-diphosphate kinase (ATP:dUDP) (EC 2.7.4.6), encoded by HP0198.

dCTP Biosynthesis
- CDP + Reduced thioredoxin → dCDP + H2O + Oxidized thioredoxin in the cytosol. ribonucleoside-diphosphate reductase (CDP) (EC 1.17.4.1), encoded by (HP0680) and (HP0364).
- ATP + dCDP ⇌ ADP + dCTP in the cytosol. nucleoside-diphosphate kinase (ATP:dCDP) (EC 2.7.4.6), encoded by HP0198.

dATP Biosynthesis
- ADP + Reduced thioredoxin → dADP + H2O + Oxidized thioredoxin in the cytosol. ribonucleoside-diphosphate reductase (ADP) (EC 1.17.4.1), encoded by (HP0680) and (HP0364).
- ATP + dADP ⇌ ADP + dATP in the cytosol. nucleoside-diphosphate kinase (ATP:dADP) (EC 2.7.4.6), encoded by HP0198.

Peroxynitrite
- Nitric oxide + Superoxide anion → Nitrate in the cytosol. peroxynitrite formation (spontanous), no gene assigned.

Nitrite Metabolism
- Nitrate + Reduced thioredoxin → H2O + Nitrite + Oxidized thioredoxin in the cytosol. nitrate reductase (NADPH,TRDRD), encoded by HP1563.

Salvage pathway of XTP
- Phosphate + Xanthosine ⇌ alpha-D-Ribose 1-phosphate + Xanthine in the cytosol. purine-nucleoside phosphorylase (Xanthosine) (EC 2.4.2.-, 2.4.2.1), encoded by HP1178.
- 5-Phospho-alpha-D-ribose 1-diphosphate + Xanthine → Diphosphate + Xanthosine 5'-phosphate in the cytosol. xanthine phosphoribosyltransferase (EC 2.4.2.22, 2.4.2.8), encoded by HP0735.

Serine Metabolism
- L-Serine → Ammonium + Pyruvate in the cytosol. L-serine deaminase (EC 4.3.1.15, 4.3.1.17, 4.3.1.19), encoded by HP0132.

Tyrosine Biosynthesis
- 2-Oxoglutarate + L-Tyrosine ⇌ 3-(4-Hydroxyphenyl)pyruvate + L-Glutamate in the cytosol. tyrosine transaminase (EC 2.6.1.1, 2.6.1.5, 2.6.1.57), encoded by HP0672.